Psychrobacter_sp__A36_bc80__testmultiplegenomes_RAST_fbamodel_SEED_model (TheMEMOLab/SalmonMicrobialGenomeAtlas_SMGA): Benzoate degradation
Organism: Psychrobacter sp.
3 reactions and 4 genes.
The model file names no subsystems; reactions are grouped by the subsystem or pathway that their identifiers have in BiGG, VMH, KEGG or MetaCyc, so a group may be only a fragment of its pathway.

1. 4-Carboxymuconolactone carboxy-lyase (rxn02483_c0), EC 4.1.1.44
   H+ + 4-Carboxymuconolactone -> CO2 + 3-oxoadipate-enol-lactone  (cytosol_0)
   Genes: Psychrobacter_sp._A36_bc80__testmultiplegenomes.RAST.CDS.3465

2. 4-Carboxymethylbut-3-en-4-olide enol-lactonohydrolase (rxn02144_c0), EC 3.1.1.24
   H2O + 3-oxoadipate-enol-lactone -> H+ + 3-Oxoadipate  (cytosol_0)
   Genes: Psychrobacter_sp._A36_bc80__testmultiplegenomes.RAST.CDS.2055

3. Succinyl-CoA:3-oxoadipate CoA-transferase (rxn02143_c0), EC 2.8.3.6
   5 H+ + Succinyl-CoA + 3-Oxoadipate <-> Succinate + 3-Oxoadipyl-CoA  (cytosol_0)
   Genes: Psychrobacter_sp._A36_bc80__testmultiplegenomes.RAST.CDS.3275 or Psychrobacter_sp._A36_bc80__testmultiplegenomes.RAST.CDS.3276